MetaCyc:NAD(P)/NADPH interconversion in an organism or community that the file does not name
Subsystem of Model Exported from COBRA Toolbox (emilpaulitz/PCM), a genome-scale metabolic model of an organism or community that the file does not name. It holds 5 reactions and 2 genes.

1. NAD kinase (NADK_h), EC 2.7.1.23
   Adenosine 5-triphosphate + NAD+ => NADP+ + Adenosine 5-diphosphate + H+, proton  (chloroplast)
   Genes: ATws_4_1G30110

2. ATP:NADH 2'-phosphotransferase (R00105)
   Adenosine 5-triphosphate + NADH => NADPH + Adenosine 5-diphosphate + H+, proton  (chloroplast)
   Note: Evidence and GPR from Uniprot or BRENDA

3. NADPH:NAD+ oxidoreductase (R00112)
   NADPH + NAD+ => NADH + NADP+  (chloroplast)

4. NADPH:NAD+ oxidoreductase (reversible) (R00112_REV)
   NADH + NADP+ => NADPH + NAD+  (chloroplast)

5. NADP+ 2'-phosphohydrolase (R00118)
   H2O, water + NADP+ => Orthophosphate + NAD+  (chloroplast)
   Genes: ATws_4_2G27860
   Note: Evidence and GPR from Uniprot or BRENDA